Glycerolipid metabolism in Limosilactobacillus reuteri
Subsystem of Lactobacillus reuteri strain ZLR003 (Tjmoutinho/Lactobacillus), a genome-scale metabolic model of Limosilactobacillus reuteri. It holds 4 reactions and 6 genes.
The model file names no subsystems; reactions are grouped by the subsystem or pathway that their identifiers have in BiGG, VMH, KEGG or MetaCyc, so a group may be only a fragment of its pathway.

1. glycerol:NAD+ 2-oxidoreductase, EC 1.1.1.6
   NAD + Glycerol <-> NADH + H+ + Glycerone  (cytosol)
   Genes: 1598__SBML_DOToSBML_DOT__peg_._1352 or 1598__SBML_DOToSBML_DOT__peg_._1352

2. ATP:glycerol 3-phosphotransferase, EC 2.7.1.30
   ATP + Glycerol <-> ADP + H+ + Glycerol-3-phosphate  (cytosol)
   Genes: 1598__SBML_DOToSBML_DOT__peg_._2206

3. Glycerol:NAD+ oxidoreductase, EC 1.1.1.-, 1.1.1.1, 1.1.1.21
   NAD + Glycerol <-> NADH + H+ + D-Glyceraldehyde  (cytosol)
   Genes: 1598__SBML_DOToSBML_DOT__peg_._1650 or 1598__SBML_DOToSBML_DOT__peg_._1708 or 1598__SBML_DOToSBML_DOT__peg_._854

4. propane-1,3-diol:NAD+ 1-oxidoreductase, EC 1.1.1.202
   NAD + 1,3-Propanediol <-> NADH + H+ + 3-Hydroxypropanal  (cytosol)
   Genes: 1598__SBML_DOToSBML_DOT__peg_._1177 or 1598__SBML_DOToSBML_DOT__peg_._1177